One subsystem of Lactobacillus taiwanensis strain 103a (Tjmoutinho/Lactobacillus), a genome-scale metabolic model of Lactobacillus taiwanensis: 5 reactions and 6 genes.
The model file names no subsystems; reactions are grouped by the subsystem or pathway that their identifiers have in BiGG, VMH, KEGG or MetaCyc, so a group may be only a fragment of its pathway.

1. dTTP:alpha-D-glucose-1-phosphate thymidylyltransferase, EC 2.7.7.24
   Glucose-1-phosphate + TTP <-> PPi + dTDPglucose  (cytosol)
   Genes: 508451_._26_._peg_._1520

2. dTDPglucose 4,6-hydro-lyase, EC 4.2.1.46
   dTDPglucose -> H2O + dTDP-4-oxo-6-deoxy-D-glucose  (cytosol)
   Genes: 508451_._26_._peg_._1519

3. dTDP-4-dehydro-6-deoxy-D-glucose 3,5-epimerase, EC 5.1.3.13
   dTDP-4-oxo-6-deoxy-D-glucose <-> dTDP-4-oxo-L-rhamnose  (cytosol)
   Genes: 508451_._26_._peg_._1521

4. dTDP-6-deoxy-L-mannose:NADP+ 4-oxidoreductase, EC 1.1.1.133
   NADP + dTDP-rhamnose <-> NADPH + H+ + dTDP-4-oxo-L-rhamnose  (cytosol)
   Genes: 508451_._26_._peg_._1522 or 508451_._26_._peg_._1522

5. ATP:streptomycin 6-phosphotransferase, EC 2.7.1.72
   ATP + Streptomycin <-> ADP + Streptomycin 6-phosphate  (cytosol)
   Genes: 508451_._26_._peg_._343 or 508451_._26_._peg_._344

Subsystem: Streptomycin biosynthesis